6-gingerol analog biosynthesis (engineered) in an organism or community that the file does not name
Subsystem of GCA_030296915.1 (dienerlab/2026_strain_course), a genome-scale metabolic model of an organism or community that the file does not name. It holds 34 reactions and 1 gene.

reaction | equation | compartment | EC | gene rule | PMID
rxn00873_c0: Butanoate:CoA ligase (AMP-forming) | ATP + CoA + Butyrate → PPi + H+ + AMP + Butyryl-CoA | cytosol | 6.2.1.2, 6.2.1.3 | - | -
rxn00947_c0: Palmitate:CoA ligase (AMP-forming) | ATP + CoA + Palmitate → PPi + H+ + AMP + Palmitoyl-CoA | cytosol | 6.2.1.2, 6.2.1.3 | - | -
rxn03246_c0: (S)-Hydroxyoctanoyl-CoA:NAD+ oxidoreductase | NAD + (S)-Hydroxyoctanoyl-CoA ⇌ H+ + NADH + 3-Oxooctanoyl-CoA | cytosol | 1.1.1.35 | AP028031_1_1641 | -
rxn05247_c0: FACOAL140(ISO) | ATP + CoA + fa1 → PPi + AMP + fa1coa | cytosol | 6.2.1.2, 6.2.1.3 | - | -
rxn05248_c0: FACOAL150(anteiso) | ATP + CoA + fa4 → PPi + AMP + fa4coa | cytosol | 6.2.1.2, 6.2.1.3 | - | -
rxn05249_c0: FACOAL150(ISO) | ATP + CoA + fa3 → PPi + AMP + fa3coa | cytosol | 6.2.1.2, 6.2.1.3 | - | -
rxn05250_c0: FACOAL160(ISO) | ATP + CoA + fa6 → PPi + AMP + fa6coa | cytosol | 6.2.1.2, 6.2.1.3 | - | -
rxn05251_c0: FACOAL170(anteiso) | ATP + CoA + fa12 → PPi + AMP + fa12coa | cytosol | 6.2.1.2, 6.2.1.3 | - | -
rxn05252_c0: FACOAL170(ISO) | ATP + CoA + fa11 → PPi + AMP + fa11coa | cytosol | 6.2.1.2, 6.2.1.3 | - | -
rxn05736_c0: acyl-coenzyme A ligase | ATP + CoA + Myristic acid → PPi + H+ + AMP + Myristoyl-CoA | cytosol | 6.2.1.2, 6.2.1.3 | - | -
rxn08448_c0: fatty-acid-CoA ligase (decanoate transport via vectoral Co-A coupling) | ATP [cytosol] + CoA [cytosol] + H+ [extracellular space] + Decanoate [extracellular space] → PPi [cytosol] + 2 H+ [cytosol] + AMP [cytosol] + Decanoyl-CoA [cytosol] | several | 6.2.1.2, 6.2.1.3 | - | -
rxn08449_c0: fatty-acid-CoA ligase (dodecanoate transport via vectoral Co-A coupling) | ATP [cytosol] + CoA [cytosol] + H+ [extracellular space] + ddca [extracellular space] → PPi [cytosol] + 2 H+ [cytosol] + AMP [cytosol] + Lauroyl-CoA [cytosol] | several | 6.2.1.2, 6.2.1.3 | - | -
rxn08450_c0: fatty-acid-CoA ligase (tetradecanoate transport via vectoral Co-A coupling) | ATP [cytosol] + CoA [cytosol] + H+ [extracellular space] + Myristic acid [extracellular space] → PPi [cytosol] + 2 H+ [cytosol] + AMP [cytosol] + Myristoyl-CoA [cytosol] | several | 6.2.1.2, 6.2.1.3 | - | -
rxn08451_c0: fatty-acid-CoA ligase (tetradecenoate transport via vectoral Co-A coupling) | ATP [cytosol] + CoA [cytosol] + H+ [extracellular space] + tetradecenoate [extracellular space] → PPi [cytosol] + H+ [cytosol] + AMP [cytosol] + Tetradecenoyl-CoA [cytosol] | several | 6.2.1.2, 6.2.1.3 | - | -
rxn08452_c0: fatty-acid-CoA ligase (hexadecanoate transport via vectoral Co-A coupling) | ATP [cytosol] + CoA [cytosol] + H+ [extracellular space] + Palmitate [extracellular space] → PPi [cytosol] + 2 H+ [cytosol] + AMP [cytosol] + Palmitoyl-CoA [cytosol] | several | 6.2.1.2, 6.2.1.3 | - | -
rxn08453_c0: fatty-acid-CoA ligase (hexadecenoate transport via vectoral Co-A coupling) | ATP [cytosol] + CoA [cytosol] + H+ [extracellular space] + hexadecenoate [extracellular space] → PPi [cytosol] + H+ [cytosol] + AMP [cytosol] + Hexadecenoyl-CoA [cytosol] | several | 6.2.1.2, 6.2.1.3 | - | -
rxn08454_c0: fatty-acid-CoA ligase (octadecanoate transport via vectoral Co-A coupling) | ATP [cytosol] + CoA [cytosol] + H+ [extracellular space] + ocdca [extracellular space] → PPi [cytosol] + 2 H+ [cytosol] + AMP [cytosol] + strcoa [cytosol] | several | 6.2.1.2, 6.2.1.3 | - | -
rxn08455_c0: fatty-acid-CoA ligase (octadecenoate transport via vectoral Co-A coupling) | ATP [cytosol] + CoA [cytosol] + H+ [extracellular space] + octadecenoate [extracellular space] → PPi [cytosol] + H+ [cytosol] + AMP [cytosol] + Octadecenoyl-CoA [cytosol] | several | 6.2.1.2, 6.2.1.3 | - | -
rxn08456_c0: fatty-acid-CoA ligase (hexanoate transport via vectoral Co-A coupling) | ATP [cytosol] + CoA [cytosol] + H+ [extracellular space] + Hexanoate [extracellular space] → PPi [cytosol] + 2 H+ [cytosol] + AMP [cytosol] + Hexanoyl-CoA [cytosol] | several | 6.2.1.2, 6.2.1.3 | - | -
rxn08457_c0: fatty-acid-CoA ligase (octanoate transport via vectoral Co-A coupling) | ATP [cytosol] + CoA [cytosol] + H+ [extracellular space] + octanoate [extracellular space] → PPi [cytosol] + 2 H+ [cytosol] + AMP [cytosol] + Octanoyl-CoA [cytosol] | several | 6.2.1.2, 6.2.1.3 | - | -
rxn09444_c0: octanoyl-CoA ligase | ATP + CoA + octanoate → PPi + H+ + AMP + Octanoyl-CoA | cytosol | 6.2.1.2, 6.2.1.3 | - | -
rxn09447_c0: fatty-acid--CoA ligase (octadecynoate) | ATP + CoA + octadecynoate → PPi + AMP + Octadecynoyl-CoA | cytosol | 6.2.1.2, 6.2.1.3 | - | -
rxn09449_c0: acyl-coenzyme A ligase | ATP + CoA + ocdca → PPi + H+ + AMP + strcoa | cytosol | 6.2.1.2, 6.2.1.3 | - | -
rxn09452_c0: acyl-coenzyme A ligase | ATP + CoA + ddca → PPi + H+ + AMP + Lauroyl-CoA | cytosol | 6.2.1.2, 6.2.1.3 | - | -
rxn09453_c0: fatty-acid--CoA ligase (decanoate), peroxisomal | ATP + CoA + Decanoate → PPi + H+ + AMP + Decanoyl-CoA | cytosol | 6.2.1.2, 6.2.1.3 | - | -
rxn10019_c0: fatty-acid--CoA ligase (Iso-C16:1) | ATP + CoA + Fatty acid (Iso-C16:1) ⇌ PPi + H+ + AMP + Iso-C16:1 CoA | cytosol | 6.2.1.2, 6.2.1.3 | - | -
rxn10020_c0: fatty-acid--CoA ligase (anteiso-C17:1) | ATP + CoA + Fatty acid (Anteiso-C17:1) ⇌ PPi + H+ + AMP + Anteiso-C17:1 CoA | cytosol | 6.2.1.2, 6.2.1.3 | - | -
rxn10021_c0: fatty-acid--CoA ligase (Iso-C17:1) | ATP + CoA + Fatty acid (Iso-C17:1) ⇌ PPi + H+ + AMP + Iso-C17:1 CoA | cytosol | 6.2.1.2, 6.2.1.3 | - | -
rxn10404_c0: fatty-acid--CoA ligase (Iso-C14:0) | ATP + CoA + fa1 → PPi + AMP + Iso-C14:0 CoA | cytosol | 6.2.1.2, 6.2.1.3 | - | -
rxn10405_c0: fatty-acid--CoA ligase (anteiso-C15:0) | ATP + CoA + fa4 → PPi + AMP + Anteiso-C15:0 CoA | cytosol | 6.2.1.2, 6.2.1.3 | - | -
rxn10406_c0: fatty-acid--CoA ligase (Iso-C15:0) | ATP + CoA + fa3 → PPi + AMP + Iso-C15:0 CoA | cytosol | 6.2.1.2, 6.2.1.3 | - | -
rxn10407_c0: fatty-acid--CoA ligase (Iso-C16:0) | ATP + CoA + fa6 → PPi + AMP + Iso-C16:0 CoA | cytosol | 6.2.1.2, 6.2.1.3 | - | -
rxn10409_c0: fatty-acid--CoA ligase (Iso-C17:0) | ATP + CoA + fa11 → PPi + AMP + Iso-C17:0 CoA | cytosol | 6.2.1.2, 6.2.1.3 | - | -
rxn12282_c0: acyl coa transferase (c18:1(c9)) | ATP + CoA + Oleate → PPi + H+ + AMP + cis-octadec-9-enoyl-coa | cytosol | 6.2.1.2, 6.2.1.3 | - | -